GCA_900200035.1 (dienerlab/2026_strain_course): D-galactarate degradation II
Organism: an organism or community that the file does not name
3 reactions and 17 genes.

1. galactarate hydro-lyase (5-dehydro-4-deoxy-D-glucarate-forming), EC 4.2.1.42
   D-Mucic acid => H2O + 5-Dehydro-4-deoxy-D-glucarate  (cytosol)
   Genes: FZTC01000019_1_194 or FZTC01000034_1_256 or FZTC01000045_1_6
   KEGG R05608; MetaNetX MNXR99955

2. 5-Dehydro-4-deoxy-D-glucarate hydro-lyase (decarboxylating), EC 4.2.1.41
   H+ + 5-Dehydro-4-deoxy-D-glucarate => H2O + CO2 + 2,5-Dioxopentanoate  (cytosol)
   KEGG R02279; MetaNetX MNXR107425

3. 2,5-dioxopentanoate:NADP+ 5-oxidoreductase, EC 1.2.1.3
   H2O + NADP + 2,5-Dioxopentanoate <=> 2 H+ + NADPH + 2-Oxoglutarate  (cytosol)
   Genes: FZTC01000010_1_132 or FZTC01000010_1_88 or FZTC01000012_1_65 or FZTC01000014_1_61 or FZTC01000014_1_76 or FZTC01000015_1_42 or FZTC01000015_1_516 or FZTC01000017_1_115 or FZTC01000019_1_121 or FZTC01000019_1_164 or FZTC01000019_1_171 or FZTC01000019_1_464 or FZTC01000019_1_53 or FZTC01000019_1_787
   KEGG R00264; MetaNetX MNXR106443

Genes: FZTC01000010_1_132, FZTC01000010_1_88, FZTC01000012_1_65, FZTC01000014_1_61, FZTC01000014_1_76, FZTC01000015_1_42, FZTC01000015_1_516, FZTC01000017_1_115, FZTC01000019_1_121, FZTC01000019_1_164, FZTC01000019_1_171, FZTC01000019_1_464, FZTC01000019_1_53, FZTC01000019_1_787, FZTC01000019_1_194, FZTC01000034_1_256, FZTC01000045_1_6